Mada106 (Talon-Jost/SynCom): inosine-5'-phosphate biosynthesis I
Organism: an organism or community that the file does not name
8 reactions and 4 genes.

reaction | equation | compartment | EC | gene rule | PMID
rxn00800_c0: N6-(1,2-dicarboxyethyl)AMP AMP-lyase (fumarate-forming) | Adenylosuccinate <=> AMP + Fumarate | cytosol | 4.3.2.2 | gnl_DSMZ_unitig_0_quiver_consensus_2851390_2852739 | -
rxn03136_c0: 1-(5'-Phosphoribosyl)-5-amino-4-(N-succinocarboxamide)-imidazole AMP-lyase | SAICAR <=> H+ + Fumarate + AICAR | cytosol | 4.3.2.2 | gnl_DSMZ_unitig_0_quiver_consensus_2851390_2852739 | -
rxn03137_c0: 10-Formyltetrahydrofolate:5'-phosphoribosyl-5-amino-4-imidazolecarboxamide formyltransferase | 10-Formyltetrahydrofolate + AICAR <=> Tetrahydrofolate + FAICAR | cytosol | 2.1.2.3 | gnl_DSMZ_unitig_0_quiver_consensus_2419138_2417552 | -
rxn00832_c0: IMP 1,2-hydrolase (decyclizing) | H2O + IMP <=> FAICAR | cytosol | 3.5.4.10 | gnl_DSMZ_unitig_0_quiver_consensus_2419138_2417552 | -
rxn05114_c0: 5-amino-1-(5-phospho-D-ribosyl)imidazole:carbon-dioxide ligase (ADP-forming) | ATP + H2CO3 + AIR => Phosphate + H+ + ADP + 5-phosphoribosyl-5-carboxyaminoimidazole | cytosol | 6.3.4.18 | gnl_DSMZ_unitig_0_quiver_consensus_2307718_2306567 | -
rxn05229_c0: NCAIR synthetase and NCAIR mutase | ATP + H2CO3 + AIR => Phosphate + H+ + ADP + 5'-Phosphoribosyl-4-carboxy-5-aminoimidazole | cytosol | 6.3.4.18 | gnl_DSMZ_unitig_0_quiver_consensus_2307718_2306567 | -
rxn03147_c0: 1-(5-Phosphoribosyl)-5-amino-4-carboxyimidazole:L-aspartate ligase (ADP-forming) | ATP + L-Aspartate + 5'-Phosphoribosyl-4-carboxy-5-aminoimidazole => Phosphate + H+ + ADP + SAICAR | cytosol | 6.3.2.6 | gnl_DSMZ_unitig_0_quiver_consensus_208799_209671 | -
rxn10053_c0: phosphoribosylaminoimidazole carboxylase (ATP-dependent) | H2O + CO2 + ATP + AIR => Phosphate + 2 H+ + ADP + 5'-Phosphoribosyl-4-carboxy-5-aminoimidazole | cytosol | 6.3.4.18 | gnl_DSMZ_unitig_0_quiver_consensus_2307718_2306567 | -

Genes: gnl_DSMZ_unitig_0_quiver_consensus_2851390_2852739, gnl_DSMZ_unitig_0_quiver_consensus_2419138_2417552, gnl_DSMZ_unitig_0_quiver_consensus_208799_209671, gnl_DSMZ_unitig_0_quiver_consensus_2307718_2306567